Murein Recycling in an organism or community that the file does not name
Subsystem of GCF_039521305.1 (pascalaldo/bigg_models_data), a genome-scale metabolic model of an organism or community that the file does not name. It holds 15 reactions and 11 genes.
The model file names no subsystems; reactions are grouped by the subsystem or pathway that their identifiers have in BiGG, VMH, KEGG or MetaCyc, so a group may be only a fragment of its pathway.

1. N-acetylglucosamine kinase, EC 2.7.1.59
   N-Acetyl-D-glucosamine + ATP → N-Acetyl-D-glucosamine 6-phosphate + ADP + H+  (cytosol)
   Genes: CLOINNGCF_039521305_00575

2. D-alanine-D-alanine dipeptidase, EC 3.4.13.22
   D-Alanyl-D-alanine + H2O → 2 D-Alanine  (cytosol)
   Genes: CLOINNGCF_039521305_21405

3. L-alanyl-gamma-L-glutamate peptidase, EC 3.4.13.18
   L-alanine-L-glutamate + H2O → L-Alanine + L-Glutamate  (cytosol)
   Genes: CLOINNGCF_039521305_21390

4. Murein D,D-endopeptidase (murein5px4p) (periplasm)
   H2O + Two disacharide linked murein units, pentapeptide crosslinked tetrapeptide (A2pm->D-ala) (middle of chain) → Two linked disacharide pentapeptide and tetrapeptide murein units (uncrosslinked, middle of chain)  (periplasm)
   Genes: CLOINNGCF_039521305_13370 or CLOINNGCF_039521305_16800

5. Murein D,D-endopeptidase (murein4px4px4p) (periplasm)
   H2O + Three disacharide linked murein units (tetrapeptide crosslinked tetrapeptide (A2pm->D-ala) & tetrapeptide corsslinked tetrapeptide (A2pm->D-ala)) (middle of chain) → Three disacharide linked murein units (tetrapeptide crosslinked tetrapeptide (A2pm->D-ala), one uncrosslinked tetrapaptide) (middle of chain)  (periplasm)
   Genes: CLOINNGCF_039521305_13370 or CLOINNGCF_039521305_16800

6. Murein lytic transglycosylase (murein4px4p4p) (periplasm)
   Three disacharide linked murein units (tetrapeptide crosslinked tetrapeptide (A2pm->D-ala), one uncrosslinked tetrapaptide) (middle of chain) → N-Acetyl-D-glucosamine(anhydrous)N-Acetylmuramyl-tetrapeptide + Two disacharide linked murein units, tetrapeptide corsslinked tetrapeptide (A2pm->D-ala) (middle of chain)  (periplasm)

7. N-Acetyl-D-glucosamine(anhydrous)N-Acetylmuramyl-tetrapeptide amidase (periplasm)
   N-Acetyl-D-glucosamine(anhydrous)N-Acetylmuramyl-tetrapeptide + H2O → L-alanine-D-glutamate-meso-2,6-diaminoheptanedioate-D-alanine + N-Acetyl-D-glucosamine(anhydrous)N-Acetylmuramic acid  (periplasm)
   Genes: CLOINNGCF_039521305_03795

8. Tetrapeptide (LalaDgluMdapDala) transport via ABC system (periplasm)
   L-alanine-D-glutamate-meso-2,6-diaminoheptanedioate-D-alanine [periplasm] + ATP [cytosol] + H2O [cytosol] → L-alanine-D-glutamate-meso-2,6-diaminoheptanedioate-D-alanine [cytosol] + ADP [cytosol] + H+ [cytosol] + Phosphate [cytosol]
   Genes: CLOINNGCF_039521305_00395 or (CLOINNGCF_039521305_14495 and CLOINNGCF_039521305_14500 and CLOINNGCF_039521305_14510) or (CLOINNGCF_039521305_14495 and CLOINNGCF_039521305_14500 and CLOINNGCF_039521305_14510 and CLOINNGCF_039521305_16245)

9. Tetrapeptide L,D-carboxypeptidase
   L-alanine-D-glutamate-meso-2,6-diaminoheptanedioate-D-alanine + H2O → L-alanine-D-glutamate-meso-2,6-diaminoheptanedioate + D-Alanine  (cytosol)

10. UDP-N-acetylmuramate:L-alanyl-gamma-D-glutamyl-meso-diaminopimelate ligase
   L-alanine-D-glutamate-meso-2,6-diaminoheptanedioate + ATP + UDP-N-acetylmuramate → ADP + H+ + Phosphate + UDP-N-acetylmuramoyl-L-alanyl-D-gamma-glutamyl-meso-2,6-diaminopimelate  (cytosol)

11. Murein D,D-endopeptidase (murein4px4p) (periplasm)
   H2O + Two disacharide linked murein units, tetrapeptide corsslinked tetrapeptide (A2pm->D-ala) (middle of chain) → Two linked disacharide tetrapeptide murein units (uncrosslinked, middle of chain)  (periplasm)
   Genes: CLOINNGCF_039521305_13370 or CLOINNGCF_039521305_16800

12. Murein L,D-endopeptidase (murein5px3p) (periplasm)
   H2O + Two disacharide linked murein units, pentapeptide corsslinked tripeptide (A2pm->A2pm) (middle of chain) → Two linked disacharide pentapeptide and tripeptide murein units (uncrosslinked, middle of chain)  (periplasm)

13. Murein lytic transglycosylase (murein4p3p) (periplasm)
   Two linked disacharide tetrapeptide and tripeptide murein units (uncrosslinked, middle of chain) → N-Acetyl-D-glucosamine(anhydrous)N-Acetylmuramyl-tripeptide + N-Acetyl-D-glucosamine(anhydrous)N-Acetylmuramyl-tetrapeptide  (periplasm)

14. N-Acetyl-D-glucosamine(anhydrous)N-Acetylmuramyl-tripeptide amidase (periplasm)
   N-Acetyl-D-glucosamine(anhydrous)N-Acetylmuramyl-tripeptide + H2O → L-alanine-D-glutamate-meso-2,6-diaminoheptanedioate + N-Acetyl-D-glucosamine(anhydrous)N-Acetylmuramic acid  (periplasm)
   Genes: CLOINNGCF_039521305_03795

15. Tripeptide (LalaDgluMdap) transport via ABC system (periplasm)
   L-alanine-D-glutamate-meso-2,6-diaminoheptanedioate [periplasm] + ATP [cytosol] + H2O [cytosol] → L-alanine-D-glutamate-meso-2,6-diaminoheptanedioate [cytosol] + ADP [cytosol] + H+ [cytosol] + Phosphate [cytosol]
   Genes: CLOINNGCF_039521305_00395 or (CLOINNGCF_039521305_14495 and CLOINNGCF_039521305_14500 and CLOINNGCF_039521305_14510) or (CLOINNGCF_039521305_14495 and CLOINNGCF_039521305_14500 and CLOINNGCF_039521305_14510 and CLOINNGCF_039521305_16245)

Genes: CLOINNGCF_039521305_00395, CLOINNGCF_039521305_14495, CLOINNGCF_039521305_14500, CLOINNGCF_039521305_14510, CLOINNGCF_039521305_16245, CLOINNGCF_039521305_00575, CLOINNGCF_039521305_03795, CLOINNGCF_039521305_21405, CLOINNGCF_039521305_21390, CLOINNGCF_039521305_13370, CLOINNGCF_039521305_16800